Path2Models BMID000000141924: Methane metabolism
Organism: Salmonella paratyphi C (strain RKS4594)
31 reactions and 71 genes.
The model assigns no subsystems; reactions are grouped by the KEGG pathway of their KEGG reaction, so a group may be only a fragment of its pathway. Arrows are two-way because the pipeline did not curate directions.

reaction | equation | compartment | EC | gene rule | PMID
MNXR2184_i: D-fructose-1,6-bisphosphate D-glyceraldehyde-3-phosphate-lyase (glycerone-phosphate-forming) | D-fructofuranose 1,6-bisphosphate(4-) <-> D-glyceraldehyde 3-phosphate + glycerone phosphate | intracellular | 4.1.2.13 | SPC_1562 or SPC_3131 or MetaCyc_GH9O_692_MONOMER or MetaCyc_GH9O_880_MONOMER or MetaCyc_GH9O_3619_MONOMER or MetaCyc_GH9O_3816_MONOMER or MetaCyc_GH9O_4688_MONOMER or MetaCyc_GH9O_4971_MONOMER or MetaCyc_GH9O_5042_MONOMER | -
MNXR1537_i: ATP:glycerone phosphotransferase | H(+) + ADP + glycerone phosphate <-> ATP + glycerone | intracellular | 2.7.1.29 | - | -
MNXR39694_i: ATP:D-fructose-6-phosphate 1-phosphotransferase | H(+) + D-fructofuranose 1,6-bisphosphate(4-) + ADP <-> ATP + beta-D-fructofuranose 6-phosphate(2-) | intracellular | 2.7.1.11 | SPC_2404 or SPC_4169 or SPC_4191 or SPC_4566 or MetaCyc_GH9O_2011_MONOMER or MetaCyc_GH9O_5024_MONOMER | -
MNXR39683_i: D-Fructose-1,6-bisphosphate 1-phosphohydrolase | H2O + D-fructofuranose 1,6-bisphosphate(4-) <-> beta-D-fructofuranose 6-phosphate(2-) + phosphate | intracellular | 3.1.3.11 | SPC_4191 or SPC_4566 or SPC_2404 or SPC_4169 or MetaCyc_GH9O_5050_MONOMER or MetaCyc_GH9O_5545_MONOMER | -
MNXR32268_i: 3-Phosphoserine:2-oxoglutarate aminotransferase | 2-oxoglutarate + O-phospho-L-serine <-> 3-phospho-hydroxypyruvate + L-glutamate | intracellular | 2.6.1.52 | SPC_0976 or MetaCyc_GH9O_2536_MONOMER | -
MNXR4184_i: 3-Phospho-D-glycerate:NAD+ 2-oxidoreductase | H(+) + NADH(2-) + 3-phospho-hydroxypyruvate <-> 3-phospho-D-glycerate + NAD(+) | intracellular | 1.1.1.95 | SPC_3123 or MetaCyc_GH9O_3806_MONOMER | -
MNXR4195_i: 2-Phospho-D-glycerate 2,3-phosphomutase | 3-phospho-D-glycerate <-> 2-phospho-D-glycerate | intracellular | 5.4.2.1, 5.4.2.4 | SPC_0768 or SPC_3786 or SPC_4718 or MetaCyc_GH9O_2747_MONOMER or MetaCyc_GH9O_4590_MONOMER or MetaCyc_GH9O_5752_MONOMER | -
MNXR1898_i: 2-phospho-D-glycerate hydro-lyase (phosphoenolpyruvate-forming) | H2O + phosphoenolpyruvate <-> 2-phospho-D-glycerate | intracellular | 4.2.1.11 | SPC_3002 or MetaCyc_GH9O_3656_MONOMER | -
MNXR2757_i: ATP:(R)-glycerate 2-phosphotransferase | H(+) + 2-phospho-D-glycerate + ADP <-> D-glycerate + ATP | intracellular | 2.7.1.165, 2.7.1.31 | MetaCyc_GH9O_4043_MONOMER | -
MNXR2769_i: D-Glycerate:NAD+ 2-oxidoreductase | H(+) + NADH(2-) + 3-hydroxypyruvate <-> D-glycerate + NAD(+) | intracellular | 1.1.1.26, 1.1.1.29, 1.1.1.79, 1.1.1.81 | SPC_2615 | -
MNXR3464_i: (S)-malate:NAD+ oxidoreductase | H(+) + NADH(2-) + oxaloacetate <-> NAD(+) + (S)-malate | intracellular | 1.1.1.299, 1.1.1.37, 1.1.1.38 | SPC_3429 | -
MNXR9750_i: (S)-Malate:CoA ligase (ADP-forming) | CoA + ATP + (S)-malate <-> (S)-malyl-CoA + ADP + phosphate | intracellular | 6.2.1.9 | MetaCyc_GH9O_2790_MONOMER | -
MNXR7109_i: (3S)-3-carboxy-3-hydroxypropanoyl-CoA glyoxylate-lyase (acetyl-CoA-forming) | acetyl-CoA(4-) + glyoxylate <-> (S)-malyl-CoA | intracellular | 4.1.3.24 | - | -
MNXR2200_i: Formate:NAD+ oxidoreductase | formate + NAD(+) <-> NADH(2-) + CO(2) | intracellular | 1.2.1.2 | SPC_2169 or SPC_2170 or SPC_4138 or SPC_4139 or MetaCyc_GH9O_3533_MONOMER | -
MNXR4381_i: phosphate:oxaloacetate carboxy-lyase (adding phosphate;phosphoenolpyruvate-forming) | H(+) + oxaloacetate + phosphate <-> CO(2) + H2O + phosphoenolpyruvate | intracellular | 4.1.1.31 | SPC_4228 or SPC_3569 | -
MNXR56605_i: pyruvate:ferredoxin 2-oxidoreductase (CoA-acetylating) | H(+) + CO(2) + reduced ferredoxin + acetyl-CoA(4-) <-> CoA + oxidized ferredoxin + pyruvate | intracellular | 1.2.7.-, 1.2.7.1 | SPC_0163 or SPC_0164 or SPC_0840 or SPC_0972 or SPC_3317 or SPC_4223 or SPC_2084 | -
MNXR4414_i: ATP:pyruvate,water phosphotransferase | H2O + pyruvate + ATP <-> 2 H(+) + AMP + phosphoenolpyruvate + phosphate | intracellular | 2.7.9.2 | SPC_2381 or SPC_1828 or SPC_2351 or MetaCyc_GH9O_1982_MONOMER | -
MNXR6148_i: formate:NADP+ oxidoreductase | formate + NADP(+) <-> CO(2) + NADPH | intracellular | 1.2.1.2, 1.2.1.43 | SPC_2169 or SPC_2170 or SPC_4138 or SPC_4139 | -
MNXR2062_i: S-(hydroxymethyl)glutathione dehydrogenase | H(+) + NADH(2-) + S-formylglutathionate(1-) <-> S-(hydroxymethyl)glutathione(1-) + NAD(+) | intracellular | 1.-.-.-, 1.1.1.284 | SPC_2108 | -
MNXR2064_i: S-(hydroxymethyl)glutathione synthase | formaldehyde + glutathione <-> S-(hydroxymethyl)glutathione(1-) | intracellular | 4.4.1.22 | - | -
MNXR640_i: methanol:NAD+ oxidoreductase | H(+) + NADH(2-) + formaldehyde <-> methanol + NAD(+) | intracellular | 1.1.1.244 | SPC_2412 or SPC_4216 | -
MNXR10335_i: Methanol:oxygen oxidereductase | hydrogen peroxide + formaldehyde <-> methanol + dioxygen | intracellular | 1.1.3.13 | SPC_2412 or SPC_4216 | -
MNXR14745_i: methanol:ferricytochrome-c oxidoreductase | 2 H(+) + 2 ferrocytochrome c + formaldehyde <-> methanol + 2 ferricytochrome c | intracellular | 1.1.2.7 | SPC_2412 or SPC_4216 | -
MNXR4486_i: O-phospho-L-serine phosphohydrolase | H2O + O-phospho-L-serine <-> L-serine + phosphate | intracellular | 3.1.3.2, 3.1.3.26, 3.1.3.3, 3.1.3.8 | SPC_4711 or MetaCyc_GH9O_5745_MONOMER | -
MNXR2619_i: 5,10-Methylenetetrahydrofolate:glycine hydroxymethyltransferase | (6R)-5,10-methylenetetrahydrofolate + H2O + glycine <-> L-serine + (6S)-5,6,7,8-tetrahydrofolate | intracellular | 2.1.2.1 | SPC_1096 or SPC_3115 or MetaCyc_GH9O_373_MONOMER or MetaCyc_GH9O_2587_MONOMER | -
MNXR18595_i: 5,10-methylenetetrahydromethanopterin:glycine hydroxymethyltransferase | H2O + glycine + 5,10-methylenetetrahydromethanopterin(3-) <-> L-serine + 5,6,7,8-tetrahydromethanopterin(3-) | intracellular | 2.1.2.-, 2.1.2.1 | SPC_1096 | -
MNXR5465_i: L-Serine:glyoxylate aminotransferase | L-serine + glyoxylate <-> glycine + 3-hydroxypyruvate | intracellular | 2.6.1.45 | SPC_1096 | -
MNXR4502_i: acetyl-CoA:phosphate acetyltransferase | CoA + acetyl phosphate(2-) <-> acetyl-CoA(4-) + phosphate | intracellular | 2.3.1.8 | SPC_1369 or SPC_1194 or MetaCyc_GH9O_484_MONOMER or MetaCyc_GH9O_634_MONOMER | -
MNXR453_i: Acetate:CoA ligase (AMP-forming) | diphosphate(3-) + AMP + acetyl-CoA(4-) <-> CoA + acetate + ATP | intracellular | 6.2.1.1 | SPC_4339 or MetaCyc_GH9O_5259_MONOMER | -
MNXR390_i: ATP:acetate phosphotransferase | acetyl phosphate(2-) + ADP <-> acetate + ATP | intracellular | 2.7.2.1, 2.7.2.15 | SPC_1370 or SPC_1657 or MetaCyc_GH9O_635_MONOMER or MetaCyc_GH9O_4035_MONOMER | -
MNXR4826_i: S-Formylglutathione hydrolase | H2O + S-formylglutathionate(1-) <-> H(+) + formate + glutathione | intracellular | 3.1.2.12 | SPC_1508 | -

Genes: SPC_1562, SPC_3131, MetaCyc_GH9O_692_MONOMER, MetaCyc_GH9O_880_MONOMER, MetaCyc_GH9O_3619_MONOMER, MetaCyc_GH9O_3816_MONOMER, MetaCyc_GH9O_4688_MONOMER, MetaCyc_GH9O_4971_MONOMER, MetaCyc_GH9O_5042_MONOMER, SPC_3002, MetaCyc_GH9O_3656_MONOMER, SPC_0768, SPC_3786, SPC_4718, MetaCyc_GH9O_2747_MONOMER, MetaCyc_GH9O_4590_MONOMER, MetaCyc_GH9O_5752_MONOMER, SPC_2404, SPC_4169, SPC_4191, SPC_4566, MetaCyc_GH9O_2011_MONOMER, MetaCyc_GH9O_5024_MONOMER, MetaCyc_GH9O_5050_MONOMER, MetaCyc_GH9O_5545_MONOMER, SPC_4339, MetaCyc_GH9O_5259_MONOMER, SPC_3429, SPC_3123, MetaCyc_GH9O_3806_MONOMER, SPC_0976, MetaCyc_GH9O_2536_MONOMER, SPC_4711, MetaCyc_GH9O_5745_MONOMER, SPC_1096, SPC_3115, MetaCyc_GH9O_373_MONOMER, MetaCyc_GH9O_2587_MONOMER, SPC_2615, SPC_1369, SPC_1194, MetaCyc_GH9O_484_MONOMER, MetaCyc_GH9O_634_MONOMER, SPC_1370, SPC_1657, MetaCyc_GH9O_635_MONOMER, MetaCyc_GH9O_4035_MONOMER, SPC_4228, SPC_3569, SPC_2381, SPC_1828, SPC_2351, MetaCyc_GH9O_1982_MONOMER, SPC_2169, SPC_2170, SPC_4138, SPC_4139, MetaCyc_GH9O_3533_MONOMER, SPC_1508, SPC_2108, SPC_2412, SPC_4216, SPC_0163, SPC_0164, SPC_0840, SPC_0972, SPC_3317, SPC_4223, SPC_2084, MetaCyc_GH9O_2790_MONOMER, MetaCyc_GH9O_4043_MONOMER